One subsystem of Aliivibrio_sp_A2_bc49_testmultiplegenomes (TheMEMOLab/SalmonMicrobialGenomeAtlas_SMGA), a genome-scale metabolic model of an organism or community that the file does not name: 5 reactions and 6 genes.
The model file names no subsystems; reactions are grouped by the subsystem or pathway that their identifiers have in BiGG, VMH, KEGG or MetaCyc, so a group may be only a fragment of its pathway.

reaction | equation | compartment | EC | gene rule | PMID
sn Glycero 3 phosphocholine glycerophosphohydrolase | H2O + Sn-Glycero-3-phosphocholine => H+ + Glycerol 3-phosphate + Choline | cytosol | 3.1.4.2, 3.1.4.46 | Aliivibrio_sp._A2_bc49__testmultiplegenomes.RAST.CDS.2935 | -
sn Glycerol 3 phosphate NAD plus 2 oxidoreductase | NAD+ + Glycerol 3-phosphate <=> H+ + NADH + Dihydroxyacetone phosphate | cytosol | 1.1.1.8, 1.1.1.94 | Aliivibrio_sp._A2_bc49__testmultiplegenomes.RAST.CDS.2648 | -
sn Glycerol 3 phosphate NADP plus 2 oxidoreductase | NADP+ + Glycerol 3-phosphate <=> H+ + NADPH + Dihydroxyacetone phosphate | cytosol | 1.1.1.94 | Aliivibrio_sp._A2_bc49__testmultiplegenomes.RAST.CDS.2648 | -
sn Glycerol 3 phosphate acceptor 2 oxidoreductase | H+ + FAD + Glycerol 3-phosphate <=> FADH2 + Dihydroxyacetone phosphate | cytosol | 1.1.5.3, 1.1.99.5 | Aliivibrio_sp._A2_bc49__testmultiplegenomes.RAST.CDS.2996 or Aliivibrio_sp._A2_bc49__testmultiplegenomes.RAST.CDS.2995 or (Aliivibrio_sp._A2_bc49__testmultiplegenomes.RAST.CDS.2985 or Aliivibrio_sp._A2_bc49__testmultiplegenomes.RAST.CDS.2986) | -
sn Glycero 3 phosphoethanolamine glycerophosphohydrolase | H2O + Sn-Glycero-3-phosphoethanolamine => H+ + Glycerol 3-phosphate + Ethanolamine | cytosol | 3.1.4.2, 3.1.4.46 | Aliivibrio_sp._A2_bc49__testmultiplegenomes.RAST.CDS.2935 | -

Genes: Aliivibrio_sp._A2_bc49__testmultiplegenomes.RAST.CDS.2648, Aliivibrio_sp._A2_bc49__testmultiplegenomes.RAST.CDS.2996, Aliivibrio_sp._A2_bc49__testmultiplegenomes.RAST.CDS.2995, Aliivibrio_sp._A2_bc49__testmultiplegenomes.RAST.CDS.2985, Aliivibrio_sp._A2_bc49__testmultiplegenomes.RAST.CDS.2986, Aliivibrio_sp._A2_bc49__testmultiplegenomes.RAST.CDS.2935

Subsystem: Glycerophospholipid metabolism